Metabolic pathways - Amycolatopsis keratiniphila (part 7 of 9)
KEGG pathway aoi01100
Organism: Amycolatopsis keratiniphila (Prokaryotes > Bacteria > Actinomycetota > Amycolatopsis)
Projected from a reference pathway through KEGG orthologs, so not all of it need apply to this organism.

Further reactions
D-Phenylalanine <=> Phenylpyruvate. D-Phenylalanine + H2O + Quinone <=> Phenylpyruvate + Ammonia + Hydroquinone (R01374, EC 1.4.5.1). Catalysed by D-amino-acid dehydrogenase: dadA (AORI_4014).
Phenylpyruvate <=> 2-Hydroxyphenylacetate. Phenylpyruvate + Oxygen <=> 2-Hydroxyphenylacetate + CO2 (R01372, EC 1.13.11.27). Catalysed by 4-hydroxyphenylpyruvate dioxygenase: hppD.
2-Phenylacetamide <=> Phenylacetic acid. 2-Phenylacetamide + H2O <=> Phenylacetic acid + Ammonia (R02540, EC 3.5.1.4). Catalysed by amidase: amiE (AORI_0426), amiE (AORI_1218), amiE (AORI_1879), amiE (AORI_3116), amiE (AORI_4204), amiE (AORI_4415), amiE (AORI_6943).
2,5-Dihydroxybenzoate <=> Maleylpyruvate. 2,5-Dihydroxybenzoate + Oxygen <=> Maleylpyruvate (R02656, EC 1.13.11.4). Catalysed by gentisate 1,2-dioxygenase: AORI_6217.
Maleylpyruvate <=> 3-Fumarylpyruvate (R03868, EC 5.2.1.4). Catalysed by maleylpyruvate isomerase: AORI_0765, AORI_6215.
3-Fumarylpyruvate <=> Fumarate + Pyruvate. 3-Fumarylpyruvate + H2O <=> Fumarate + Pyruvate (R01085, EC 3.7.1.5). Catalysed by acylpyruvate hydrolase: AORI_6216.
L-Phenylalanine <=> 2-Phenylacetamide. L-Phenylalanine + Oxygen <=> 2-Phenylacetamide + CO2 (R00698, EC 1.11.1.21). Catalysed by catalase-peroxidase: katG (AORI_4281), katG (AORI_6191).
3-(4-Hydroxyphenyl)pyruvate <=> (S)-4-Hydroxymandelate. 3-(4-Hydroxyphenyl)pyruvate + Oxygen <=> (S)-4-Hydroxymandelate + CO2 (R06632, EC 1.13.11.46). Catalysed by 4-hydroxymandelate synthase: hppD (AORI_1495).
(S)-4-Hydroxymandelate <=> 4-Hydroxyphenylglyoxylate. (S)-4-Hydroxymandelate + Oxygen <=> 4-Hydroxyphenylglyoxylate + Hydrogen peroxide (R06633, EC 1.1.3.46). Catalysed by 4-hydroxymandelate oxidase: glcD (AORI_1496).
4-Hydroxyphenylglyoxylate <=> L-4-Hydroxyphenylglycine. 4-Hydroxyphenylglyoxylate + L-Tyrosine <=> L-4-Hydroxyphenylglycine + 3-(4-Hydroxyphenyl)pyruvate (R06626, EC 2.6.1.103). Catalysed by (S)-3,5-dihydroxyphenylglycine transaminase: AORI_1491, AORI_5327.
4-Hydroxyphenylacetate <=> 3,4-Dihydroxyphenylacetate. 4-Hydroxyphenylacetate + Oxygen + NADH + H+ <=> 3,4-Dihydroxyphenylacetate + NAD+ + H2O (R02698, EC 1.14.14.9). Catalysed by 4-hydroxyphenylacetate 3-monooxygenase: hpaB (AORI_4289); flavin reductase (NADH): hpaC.
Mandelonitrile <=> Prunasin. Prunasin + H2O <=> Mandelonitrile + D-Glucose (R02558, EC 3.2.1.21). Catalysed by beta-glucosidase: AORI_0933, AORI_4858; beta-glucosidase: bglB (AORI_0077), AORI_3871, bglB (AORI_4240), bglB (AORI_4325), bglB (AORI_5255), bglB (AORI_5473), bglB (AORI_7156).
Prunasin <=> Amygdalin. Prunasin + D-Glucose <=> Amygdalin + H2O (R02985, EC 3.2.1.21). Catalysed by beta-glucosidase: AORI_0933, AORI_4858; beta-glucosidase: bglB, AORI_3871.
Quercetin <=> Isoquercitrin. Isoquercitrin + H2O <=> Quercetin + beta-D-Glucose (R13065, EC 3.2.1.21). Catalysed by beta-glucosidase: AORI_0933, AORI_4858; beta-glucosidase: bglB, AORI_3871.
4-Hydroxy-3-methoxy-benzaldehyde <=> Vanillate. 4-Hydroxy-3-methoxy-benzaldehyde + NAD+ + H2O <=> Vanillate + NADH + H+ (R05699, EC 1.2.1.67). Catalysed by vanillin dehydrogenase: AORI_5375.
4-Coumaryl alcohol <=> p-Hydroxyphenyl lignin (R04007, EC 1.11.1.21). Catalysed by catalase-peroxidase: katG.
Coniferyl alcohol <=> Guaiacyl lignin (R02596, EC 1.11.1.21). Catalysed by catalase-peroxidase: katG.
Sinapyl alcohol <=> Syringyl lignin (R03919, EC 1.11.1.21). Catalysed by catalase-peroxidase: katG.
Itaconate <=> Itaconyl-CoA. ATP + Itaconate + CoA <=> ADP + Orthophosphate + Itaconyl-CoA (R02404, EC 6.2.1.5). Catalysed by succinyl-CoA synthetase alpha subunit: sucD; succinyl-CoA synthetase beta subunit: sucC.
Itaconate <=> Itaconyl-CoA. Succinyl-CoA + Itaconate <=> Succinate + Itaconyl-CoA (R02407, EC 2.8.3.-). Catalysed by itaconate CoA-transferase: AORI_3358, mcr.
2-Deoxy-5-keto-D-gluconic acid 6-phosphate <=> 2-Deoxy-5-keto-D-gluconic acid. 2-Deoxy-5-keto-D-gluconic acid + ATP <=> 2-Deoxy-5-keto-D-gluconic acid 6-phosphate + ADP (R05661, EC 2.7.1.92). Catalysed by 5-dehydro-2-deoxygluconokinase: iolC (AORI_5994).
D-Fructose 6-phosphate <=> D-Fructose 1,6-bisphosphate. Diphosphate + D-Fructose 6-phosphate <=> Orthophosphate + D-Fructose 1,6-bisphosphate (R00764, EC 2.7.1.90). Catalysed by ATP-dependent phosphofructokinase / diphosphate-dependent phosphofructokinase: pfk.
D-Ribulose 5-phosphate <=> D-Ribulose. ATP + D-Ribulose <=> ADP + D-Ribulose 5-phosphate (R01526, EC 2.7.1.16, 2.7.1.47). Catalysed by L-ribulokinase: araB (AORI_4315); D-ribulokinase: AORI_7461.
GTP <=> Guanosine 3'-diphosphate 5'-triphosphate. ATP + GTP <=> AMP + Guanosine 3'-diphosphate 5'-triphosphate (R00429, EC 2.7.6.5). Catalysed by GTP diphosphokinase / guanosine-3',5'-bis(diphosphate) 3'-diphosphatase: relA (AORI_4417).
Guanosine 3'-diphosphate 5'-triphosphate <=> Guanosine 3',5'-bis(diphosphate). Guanosine 3'-diphosphate 5'-triphosphate + H2O <=> Guanosine 3',5'-bis(diphosphate) + Orthophosphate (R03409, EC 3.6.1.11, 3.6.1.40). Catalysed by exopolyphosphatase / guanosine-5'-triphosphate,3'-diphosphate pyrophosphatase: AORI_0468, ppx (AORI_5589), ppx (AORI_6992).
Guanosine 3',5'-bis(diphosphate) <=> GDP. Guanosine 3',5'-bis(diphosphate) + H2O <=> GDP + Diphosphate (R00336, EC 3.1.7.2). Catalysed by GTP diphosphokinase / guanosine-3',5'-bis(diphosphate) 3'-diphosphatase: relA.
GDP <=> GTP. GTP + Pyruvate <=> GDP + Phosphoenolpyruvate (R00430, EC 2.7.1.40). Catalysed by pyruvate kinase: pyk.
GTP <=> 3',5'-Cyclic GMP. GTP <=> 3',5'-Cyclic GMP + Diphosphate (R00434, EC 4.6.1.1). Catalysed by adenylate cyclase: AORI_0289, AORI_3438, AORI_6362.
Guanine <=> GMP. GMP + Diphosphate <=> Guanine + 5-Phospho-alpha-D-ribose 1-diphosphate (R01229, EC 2.4.2.8). Catalysed by hypoxanthine phosphoribosyltransferase: hpt (AORI_7522).
Xanthine <=> Xanthosine 5'-phosphate. Xanthosine 5'-phosphate + Diphosphate <=> Xanthine + 5-Phospho-alpha-D-ribose 1-diphosphate (R02142, EC 2.4.2.8). Catalysed by hypoxanthine phosphoribosyltransferase: hpt.
Xanthosine 5'-phosphate <=> Xanthosine. Xanthosine 5'-phosphate + H2O <=> Xanthosine + Orthophosphate (R02719, EC 3.1.3.5). Catalysed by 5'-nucleotidase: AORI_7927; 5'-nucleotidase: nagD; 5'/3'-nucleotidase: surE.
Xanthosine <=> Xanthine. Xanthosine + Orthophosphate <=> Xanthine + alpha-D-Ribose 1-phosphate (R02297, EC 2.4.2.1). Catalysed by purine-nucleoside phosphorylase: punA.
dGTP <=> dGMP. dGTP + H2O <=> dGMP + Diphosphate (R01855, EC 3.6.1.-). Catalysed by XTP/dITP diphosphohydrolase: AORI_6485.
dGTP <=> Deoxyguanosine. dGTP + H2O <=> Deoxyguanosine + Triphosphate (R01856, EC 3.1.5.1). Catalysed by dGTPase: dgt (AORI_2104), dgt (AORI_2834), dgt (AORI_4961).
Deoxyguanosine <=> dGMP. dGMP + H2O <=> Deoxyguanosine + Orthophosphate (R01968, EC 3.1.3.5). Catalysed by 5'-nucleotidase: AORI_7927; 5'-nucleotidase: nagD; 5'/3'-nucleotidase: surE.
Deoxyguanosine <=> Guanine. Deoxyguanosine + Orthophosphate <=> Guanine + 2-Deoxy-D-ribose 1-phosphate (R01969, EC 2.4.2.1). Catalysed by purine-nucleoside phosphorylase: punA.
Tetrahydrofolate <=> 10-Formyltetrahydrofolate. 10-Formyltetrahydrofolate + H2O <=> Formate + Tetrahydrofolate (R00944, EC 3.5.1.10). Catalysed by formyltetrahydrofolate deformylase: purU (AORI_0453).
Folinic acid <=> 5,10-Methenyltetrahydrofolate. ATP + Folinic acid + H+ <=> ADP + Orthophosphate + 5,10-Methenyltetrahydrofolate (R02301, EC 6.3.3.2). Catalysed by 5-formyltetrahydrofolate cyclo-ligase: AORI_7076.
Tetrahydrofolate <=> 10-Formyltetrahydrofolate. L-Methionyl-tRNA + 10-Formyltetrahydrofolate <=> Tetrahydrofolate + N-Formylmethionyl-tRNA (R03940, EC 2.1.2.9). Catalysed by methionyl-tRNA formyltransferase: fmt (AORI_2755), fmt (AORI_3673).
Tetrahydrofolate <=> 5,10-Methenyltetrahydrofolate. 5'-Phosphoribosylglycinamide + 5,10-Methenyltetrahydrofolate + H2O <=> 5'-Phosphoribosyl-N-formylglycinamide + Tetrahydrofolate (R04326, EC 2.1.2.2). Catalysed by phosphoribosylglycinamide formyltransferase 1: purN.
L-Methionine <=> Methanethiol. O-Acetyl-L-homoserine + Methanethiol <=> L-Methionine + Acetate (R00651, EC 2.5.1.49). Catalysed by O-acetylhomoserine (thiol)-lyase: metY (AORI_5939), metY (AORI_6744).
Thiosulfate <=> Sulfite. Thiosulfate + Cyanide ion <=> Sulfite + Thiocyanate (R01931, EC 2.8.1.1). Catalysed by thiosulfate/3-mercaptopyruvate sulfurtransferase: sseA.
Adenylyl sulfate <=> P1,P4-Bis(5'-adenosyl)tetraphosphate. Adenylyl sulfate + ATP <=> Sulfate + P1,P4-Bis(5'-adenosyl)tetraphosphate (R01618, EC 2.7.7.53). Catalysed by ATP adenylyltransferase: AORI_2494, AORI_4449.
AMP <=> Adenosine. ATP + Adenosine <=> ADP + AMP (R00185, EC 2.7.1.20). Catalysed by adenosine kinase: AORI_5740.
Adenosine <=> Adenine. Adenosine + Orthophosphate <=> Adenine + alpha-D-Ribose 1-phosphate (R01561, EC 2.4.2.1). Catalysed by purine-nucleoside phosphorylase: punA; purine-nucleoside/S-methyl-5'-thioadenosine phosphorylase / adenosine deaminase: AORI_5610.
AMP <=> Adenine. AMP + Diphosphate <=> Adenine + 5-Phospho-alpha-D-ribose 1-diphosphate (R00190, EC 2.4.2.7). Catalysed by adenine phosphoribosyltransferase: apt (AORI_4418).
P1,P4-Bis(5'-adenosyl)tetraphosphate <=> ADP. ADP + ATP <=> Orthophosphate + P1,P4-Bis(5'-adenosyl)tetraphosphate (R00126, EC 2.7.7.53). Catalysed by ATP adenylyltransferase: AORI_2494, AORI_4449.
ATP <=> 3',5'-Cyclic AMP. ATP <=> 3',5'-Cyclic AMP + Diphosphate (R00089, EC 4.6.1.1). Catalysed by adenylate cyclase: AORI_0289, AORI_3438, AORI_6362.
3',5'-Cyclic AMP <=> AMP. 3',5'-Cyclic AMP + H2O <=> AMP (R00191, EC 3.1.4.53). Catalysed by 3',5'-cyclic-AMP phosphodiesterase: AORI_5787.
dATP <=> dADP. dATP + Pyruvate <=> dADP + Phosphoenolpyruvate (R01138, EC 2.7.1.40). Catalysed by pyruvate kinase: pyk.
dADP <=> dAMP. ATP + dAMP <=> ADP + dADP (R01547, EC 2.7.4.3). Catalysed by adenylate kinase: adk.
dAMP <=> Deoxyadenosine. dAMP + H2O <=> Deoxyadenosine + Orthophosphate (R02088, EC 3.1.3.5). Catalysed by 5'-nucleotidase: AORI_7927; 5'-nucleotidase: nagD; 5'/3'-nucleotidase: surE.
Deoxyadenosine <=> Deoxyinosine. Deoxyadenosine + H2O <=> Deoxyinosine + Ammonia (R02556, EC 3.5.4.4). Catalysed by adenosine deaminase: add.
Deoxyadenosine <=> Adenine. Deoxyadenosine + Orthophosphate <=> Adenine + 2-Deoxy-D-ribose 1-phosphate (R02557, EC 2.4.2.1). Catalysed by purine-nucleoside phosphorylase: punA.
Dimethyl sulfone <=> Methanesulfonic acid. Dimethyl sulfone + 2 Reduced FMN + 2 Oxygen <=> Methanesulfonic acid + Formaldehyde + 2 FMN + 2 H2O (R10203, EC 1.14.14.35). Catalysed by dimethylsulfone monooxygenase: ssuD (AORI_1169).
Methanesulfonic acid <=> Sulfite. Methanesulfonic acid + Reduced FMN + Oxygen <=> FMN + Sulfite + H2O + Formaldehyde (R10206, EC 1.14.14.34, 1.14.14.5). Catalysed by FMN reductase: ssuE (AORI_1294), ssuE (AORI_7645); alkanesulfonate monooxygenase: ssuD (AORI_3688), ssuD2 (AORI_6616), ssuD (AORI_7842).
L-Methionine <=> Methanethiol. L-Methionine + H2O <=> Methanethiol + Ammonia + 2-Oxobutanoate (R00654, EC 4.4.1.11). Catalysed by methionine-gamma-lyase: AORI_6522.
Cob(I)yrinate a,c diamide <=> Adenosyl cobyrinate a,c diamide. Cob(I)yrinate a,c diamide + ATP <=> Adenosyl cobyrinate a,c diamide + Triphosphate (R05220, EC 2.5.1.17). Catalysed by cob(I)alamin adenosyltransferase: cobA; cob(I)alamin adenosyltransferase: cobO.
1-(5'-Phosphoribosyl)-5-amino-4-imidazolecarboxamide <=> 5-Amino-4-imidazolecarboxyamide. 1-(5'-Phosphoribosyl)-5-amino-4-imidazolecarboxamide + Diphosphate <=> 5-Amino-4-imidazolecarboxyamide + 5-Phospho-alpha-D-ribose 1-diphosphate (R04378, EC 2.4.2.7). Catalysed by adenine phosphoribosyltransferase: apt.
Hypoxanthine <=> Deoxyinosine. Deoxyinosine + Orthophosphate <=> Hypoxanthine + 2-Deoxy-D-ribose 1-phosphate (R02748, EC 2.4.2.1). Catalysed by purine-nucleoside phosphorylase: punA.
IMP <=> Hypoxanthine. IMP + Diphosphate <=> Hypoxanthine + 5-Phospho-alpha-D-ribose 1-diphosphate (R01132, EC 2.4.2.8). Catalysed by hypoxanthine phosphoribosyltransferase: hpt.
IMP <=> GMP. IMP + Ammonia + NADP+ <=> GMP + NADPH + H+ (R01134, EC 1.7.1.7). Catalysed by GMP reductase: guaB (AORI_6897).
Dimethylallyl diphosphate <=> tRNA containing 6-isopentenyladenosine. Dimethylallyl diphosphate + tRNA adenine <=> Diphosphate + tRNA containing 6-isopentenyladenosine (R01122, EC 2.5.1.75). Catalysed by tRNA dimethylallyltransferase: miaA (AORI_2353).
3-Methyl-2-oxobutanoic acid <=> L-Valine. L-Valine + H2O + NAD+ <=> 3-Methyl-2-oxobutanoic acid + Ammonia + NADH + H+ (R01434, EC 1.4.1.23). Catalysed by valine dehydrogenase (NAD+): AORI_1764.
3-Methyl-2-oxobutanoic acid <=> [Dihydrolipoyllysine-residue (2-methylpropanoyl)transferase] S-(2-methylpropanoyl)dihydrolipoyllysine. 3-Methyl-2-oxobutanoic acid + Enzyme N6-(lipoyl)lysine <=> [Dihydrolipoyllysine-residue (2-methylpropanoyl)transferase] S-(2-methylpropanoyl)dihydrolipoyllysine + CO2 (R01701, EC 1.2.4.4). Catalysed by 2-oxoisovalerate dehydrogenase E1 component subunit alpha: pdhA; 2-oxoisovalerate dehydrogenase E1 component subunit beta: pdhB.
2-Oxobutanoate <=> 2-(alpha-Hydroxypropyl)thiamine diphosphate. 2-Oxobutanoate + Thiamin diphosphate <=> 2-(alpha-Hydroxypropyl)thiamine diphosphate + CO2 (R10996, EC 1.2.4.4). Catalysed by 2-oxoisovalerate dehydrogenase E1 component subunit alpha: pdhA; 2-oxoisovalerate dehydrogenase E1 component subunit beta: pdhB.
2-(alpha-Hydroxypropyl)thiamine diphosphate <=> Enzyme N6-(S-propyldihydrolipoyl)lysine. 2-(alpha-Hydroxypropyl)thiamine diphosphate + Enzyme N6-(lipoyl)lysine <=> Enzyme N6-(S-propyldihydrolipoyl)lysine + Thiamin diphosphate (R10997, EC 1.2.4.4). Catalysed by 2-oxoisovalerate dehydrogenase E1 component subunit alpha: pdhA; 2-oxoisovalerate dehydrogenase E1 component subunit beta: pdhB.
(S)-3-Methyl-2-oxopentanoic acid <=> [Dihydrolipoyllysine-residue (2-methylpropanoyl)transferase] S-(2-methylbutanoyl)dihydrolipoyllysine. (S)-3-Methyl-2-oxopentanoic acid + Enzyme N6-(lipoyl)lysine <=> [Dihydrolipoyllysine-residue (2-methylpropanoyl)transferase] S-(2-methylbutanoyl)dihydrolipoyllysine + CO2 (R04225, EC 1.2.4.4). Catalysed by 2-oxoisovalerate dehydrogenase E1 component subunit alpha: pdhA; 2-oxoisovalerate dehydrogenase E1 component subunit beta: pdhB.
(S)-2-Methylbutanoyl-CoA <=> [Dihydrolipoyllysine-residue (2-methylpropanoyl)transferase] S-(2-methylbutanoyl)dihydrolipoyllysine. (S)-2-Methylbutanoyl-CoA + Enzyme N6-(dihydrolipoyl)lysine <=> CoA + [Dihydrolipoyllysine-residue (2-methylpropanoyl)transferase] S-(2-methylbutanoyl)dihydrolipoyllysine (R03174, EC 2.3.1.168). Catalysed by 2-oxoisovalerate dehydrogenase E2 component (dihydrolipoyl transacylase): aceF.
alpha-D-Glucose <=> D-Fructose (R00878, EC 5.3.1.5). Catalysed by xylose isomerase: xylA (AORI_4167).
D-Fructose <=> D-Fructose 6-phosphate. ATP + D-Fructose <=> ADP + D-Fructose 6-phosphate (R00760, EC 2.7.1.4). Catalysed by fructokinase: scrK (AORI_7200).
D-Fructose 1-phosphate <=> Glycerone phosphate. D-Fructose 1-phosphate <=> Glycerone phosphate + D-Glyceraldehyde (R02568, EC 4.1.2.13). Catalysed by fructose-bisphosphate aldolase, class II: fbaA.
D-Fructose 1-phosphate <=> D-Fructose 1,6-bisphosphate. ATP + D-Fructose 1-phosphate <=> ADP + D-Fructose 1,6-bisphosphate (R13203, EC 2.7.1.56). Catalysed by 1-phosphofructokinase: pfk (AORI_4704).
alpha-D-Glucose <=> beta-D-Glucose (R01602, EC 5.1.3.3). Catalysed by aldose 1-epimerase: galM.
beta-D-Glucose <=> beta-D-Glucose 6-phosphate. ATP + beta-D-Glucose <=> ADP + beta-D-Glucose 6-phosphate (R01600, EC 2.7.1.2). Catalysed by glucokinase: glk.
beta-D-Glucose <=> beta-D-Glucose 6-phosphate. Polyphosphate + beta-D-Glucose <=> Polyphosphate + beta-D-Glucose 6-phosphate (R02187, EC 2.7.1.63). Catalysed by polyphosphate glucokinase: ppgK.
alpha-D-Glucose <=> Dextrin. Dextrin + H2O <=> D-Glucose + Dextrin (R01791, EC 3.2.1.3). Catalysed by glucoamylase: AORI_4785, AORI_7353.
alpha-D-Glucose 6-phosphate <=> alpha-D-Glucose. Protein N(pi)-phospho-L-histidine + D-Glucose <=> Protein histidine + alpha-D-Glucose 6-phosphate (R02738, EC 2.7.1.199). Catalysed by sugar PTS system EIIA component: crr (AORI_2722).
CTP <=> CMP. CTP + H2O <=> CMP + Diphosphate (R00515, EC 3.6.1.-). Catalysed by nucleoside triphosphate pyrophosphatase: maf (AORI_0932).
CMP <=> Cytidine. CMP + H2O <=> Cytidine + Orthophosphate (R00511, EC 3.1.3.5). Catalysed by 5'-nucleotidase: AORI_7927; 5'-nucleotidase: nagD; 5'/3'-nucleotidase: surE.
Cytidine <=> Uridine. Cytidine + H2O <=> Uridine + Ammonia (R01878, EC 3.5.4.5). Catalysed by cytidine deaminase: cdd (AORI_0864).
Uracil <=> Cytosine. Cytosine + H2O <=> Uracil + Ammonia (R00974, EC 3.5.4.1). Catalysed by cytosine/creatinine deaminase: codA (AORI_2874).
Uracil <=> Pseudouridine 5'-phosphate. Uracil + D-Ribose 5-phosphate <=> Pseudouridine 5'-phosphate + H2O (R01055, EC 4.2.1.70). Catalysed by pseudouridylate synthase: AORI_2555.
CDP <=> CMP. ATP + CMP <=> ADP + CDP (R00512, EC 2.7.4.25). Catalysed by CMP/dCMP kinase: cmk (AORI_4283), cmk (AORI_5020).
dCTP <=> dUTP. dCTP + H2O <=> dUTP + Ammonia (R02325, EC 3.5.4.13). Catalysed by dCTP deaminase: dcd (AORI_2892), dcd (AORI_7916).
dUDP <=> dUMP. ATP + dUMP <=> ADP + dUDP (R02098, EC 2.7.4.9). Catalysed by dTMP kinase: tmk.
L-Lysine <=> (3S)-3,6-Diaminohexanoate (R00461, EC 5.4.3.2). Catalysed by lysine 2,3-aminomutase: kamA (AORI_3992).
L-3-Aminobutyryl-CoA <=> Crotonoyl-CoA. L-3-Aminobutyryl-CoA <=> Crotonoyl-CoA + Ammonia (R03030, EC 4.3.1.14). Catalysed by 3-aminobutyryl-CoA ammonia-lyase: AORI_4736.
D-Proline <=> 1-Pyrroline-2-carboxylate. D-Proline + Oxygen <=> 1-Pyrroline-2-carboxylate + Hydrogen peroxide (R02894, EC 1.4.3.3). Catalysed by D-amino-acid oxidase: AORI_2663.
Cadaverine <=> 5-Aminopentanal. Cadaverine + H2O + Oxygen <=> 5-Aminopentanal + Ammonia + Hydrogen peroxide (R06740, EC 1.4.3.21). Catalysed by primary-amine oxidase: tynA (AORI_3584).
L-Serine <=> D-Serine (R00589, EC 5.1.1.10). Catalysed by amino-acid racemase: AORI_6491.
L-Serine <=> Dehydroalanine. L-Serine <=> Dehydroalanine + H2O (R00590, EC 4.3.1.17). Catalysed by L-serine dehydratase: sdaA.
L-Serine <=> L-Cysteine. L-Serine + Hydrogen sulfide <=> L-Cysteine + H2O (R00891, EC 4.2.1.22). Catalysed by cystathionine beta-synthase: AORI_6195, AORI_6932.
L-Serine <=> 5,10-Methylenetetrahydromethanopterin. L-Serine + 5,6,7,8-Tetrahydromethanopterin <=> 5,10-Methylenetetrahydromethanopterin + Glycine + H2O (R09099, EC 2.1.2.1). Catalysed by glycine hydroxymethyltransferase: glyA.
D-Glycerate <=> 2-Hydroxy-3-oxopropanoate. D-Glycerate + NAD+ <=> 2-Hydroxy-3-oxopropanoate + NADH + H+ (R01745, EC 1.1.1.60). Catalysed by 2-hydroxy-3-oxopropionate reductase: garR (AORI_4377).
D-Glycerate <=> 2-Hydroxy-3-oxopropanoate. D-Glycerate + NADP+ <=> 2-Hydroxy-3-oxopropanoate + NADPH + H+ (R01747, EC 1.1.1.60). Catalysed by 2-hydroxy-3-oxopropionate reductase: garR.
Chitin <=> N-Acetyl-D-glucosamine. Chitin + H2O <=> N-Acetyl-D-glucosamine + Chitin (R01206, EC 3.2.1.14). Catalysed by chitinase: AORI_2429, AORI_2695, AORI_2872, AORI_3300, AORI_3663, AORI_6419.
Chitosan <=> D-Glucosaminide. Chitosan + H2O <=> D-Glucosaminide + Chitosan (R02833, EC 3.2.1.132). Catalysed by chitosanase: AORI_1736.
Chitin <=> Chitobiose. Chitin + H2O <=> Chitobiose + Chitin (R02334, EC 3.2.1.14). Catalysed by chitinase: AORI_2429, AORI_2695, AORI_2872, AORI_3300, AORI_3663, AORI_6419.
Chitobiose <=> N-Acetyl-D-glucosamine. Chitobiose + H2O <=> 2 N-Acetyl-D-glucosamine (R00022, EC 3.2.1.52). Catalysed by beta-N-acetylhexosaminidase: nagZ (AORI_1329), nagZ (AORI_6949), nagZ (AORI_7586); hexosaminidase: AORI_2027, AORI_5085, AORI_7058.
Uroporphyrinogen I <=> Coproporphyrinogen I. Uroporphyrinogen I <=> Coproporphyrinogen I + 4 CO2 (R04972, EC 4.1.1.37). Catalysed by uroporphyrinogen decarboxylase: hemE.
Protoporphyrin <=> Magnesium protoporphyrin. ATP + Protoporphyrin + Magnesium cation + H2O <=> ADP + Orthophosphate + Magnesium protoporphyrin + 2 H+ (R03877, EC 6.6.1.1). Catalysed by magnesium chelatase subunit D: chlD (AORI_1678); magnesium chelatase subunit I: chlI (AORI_3791).
Heme <=> Heme O. Heme + H2O + trans,trans-Farnesyl diphosphate <=> Heme O + Diphosphate (R07411, EC 2.5.1.141). Catalysed by heme o synthase: cyoE (AORI_2797).
Heme O <=> Heme A. Heme O + H2O + 2 Acceptor <=> Heme A + 2 Reduced acceptor (R07412, EC 1.17.99.9). Catalysed by heme a synthase: AORI_2806.
Heme <=> Biliverdin. Heme + 6 Reduced ferredoxin + 3 Oxygen + 6 H+ <=> Biliverdin + Fe2+ + CO + 6 Oxidized ferredoxin + 3 H2O (R11579, EC 1.14.15.20). Catalysed by heme oxygenase (biliverdin-producing, ferredoxin): hmuO (AORI_7263).
Hydroxyproline <=> L-1-Pyrroline-3-hydroxy-5-carboxylate. Hydroxyproline + NAD+ <=> L-1-Pyrroline-3-hydroxy-5-carboxylate + NADH + H+ (R03291, EC 1.5.1.2). Catalysed by pyrroline-5-carboxylate reductase: proC.
Hydroxyproline <=> L-1-Pyrroline-3-hydroxy-5-carboxylate. Hydroxyproline + NADP+ <=> L-1-Pyrroline-3-hydroxy-5-carboxylate + NADPH + H+ (R03293, EC 1.5.1.2). Catalysed by pyrroline-5-carboxylate reductase: proC.
L-Proline <=> D-Proline (R01255, EC 5.1.1.4). Catalysed by proline racemase: AORI_3621.
UMP <=> UTP. UTP + H2O <=> UMP + Diphosphate (R00662, EC 3.6.1.-). Catalysed by nucleoside triphosphate pyrophosphatase: maf.
UMP <=> Uridine. UMP + H2O <=> Uridine + Orthophosphate (R00963, EC 3.1.3.5). Catalysed by 5'-nucleotidase: AORI_7927; 5'-nucleotidase: nagD; 5'/3'-nucleotidase: surE.
UMP <=> Uracil. UMP + Diphosphate <=> Uracil + 5-Phospho-alpha-D-ribose 1-diphosphate (R00966, EC 2.4.2.9). Catalysed by uracil phosphoribosyltransferase: upp (AORI_0889); pyrimidine operon attenuation protein / uracil phosphoribosyltransferase: pyrR (AORI_2740).
Thiamin diphosphate <=> Thiamin monophosphate. Thiamin diphosphate + H2O <=> Thiamin monophosphate + Orthophosphate (R00615, EC 3.6.1.-). Catalysed by ribosome biogenesis GTPase / thiamine phosphate phosphatase: rsgA.
Thiamin diphosphate <=> Thiamin triphosphate. Thiamin diphosphate + ADP <=> Thiamin triphosphate + AMP (R11319, EC 2.7.4.3). Catalysed by adenylate kinase: adk.
1-Phosphatidyl-D-myo-inositol <=> Inositol 1-phosphate. 1-Phosphatidyl-D-myo-inositol + H2O <=> Inositol 1-phosphate + 1,2-Diacyl-sn-glycerol (R03332, EC 3.1.4.3). Catalysed by phospholipase C: plcC (AORI_1438), plcC (AORI_2698).
Inositol 1-phosphate <=> myo-Inositol. Inositol 1-phosphate + H2O <=> myo-Inositol + Orthophosphate (R01185, EC 3.1.3.25). Catalysed by myo-inositol-1(or 4)-monophosphatase: suhB.
myo-Inositol <=> 2,4,6/3,5-Pentahydroxycyclohexanone. myo-Inositol + NAD+ <=> 2,4,6/3,5-Pentahydroxycyclohexanone + NADH + H+ (R01183, EC 1.1.1.18). Catalysed by myo-inositol 2-dehydrogenase / D-chiro-inositol 1-dehydrogenase: iolG (AORI_5988).
2,4,6/3,5-Pentahydroxycyclohexanone <=> 3D-3,5/4-Trihydroxycyclohexane-1,2-dione. 2,4,6/3,5-Pentahydroxycyclohexanone <=> 3D-3,5/4-Trihydroxycyclohexane-1,2-dione + H2O (R02782, EC 4.2.1.44). Catalysed by inosose dehydratase: iolE (AORI_5990).
3D-3,5/4-Trihydroxycyclohexane-1,2-dione <=> 5-Deoxy-D-glucuronate. 3D-3,5/4-Trihydroxycyclohexane-1,2-dione + H2O <=> 5-Deoxy-D-glucuronate (R08603, EC 3.7.1.22). Catalysed by 3D-(3,5/4)-trihydroxycyclohexane-1,2-dione acylhydrolase (decyclizing): iolD (AORI_5996).
5-Deoxy-D-glucuronate <=> 2-Deoxy-5-keto-D-gluconic acid (R08503, EC 5.3.1.30). Catalysed by 5-deoxy-glucuronate isomerase: iolB (AORI_5995).
1-Phosphatidyl-D-myo-inositol <=> Phosphatidyl-myo-inositol monomannoside. GDP-D-mannose + 1-Phosphatidyl-D-myo-inositol <=> GDP + Phosphatidyl-myo-inositol monomannoside (R12038, EC 2.4.1.345). Catalysed by phosphatidyl-myo-inositol alpha-mannosyltransferase: pimA (AORI_4444).
Phosphatidyl-myo-inositol monomannoside <=> Triacylated phosphatidyl-myo-inositol monomannoside. Acyl-CoA + Phosphatidyl-myo-inositol monomannoside <=> CoA + Triacylated phosphatidyl-myo-inositol monomannoside (R12039, EC 2.3.1.265). Catalysed by phosphatidylinositol dimannoside acyltransferase: htrB (AORI_4445).
Triacylated phosphatidyl-myo-inositol monomannoside <=> Triacylated phosphatidyl-myo-inositol dimannoside. GDP-D-mannose + Triacylated phosphatidyl-myo-inositol monomannoside <=> GDP + Triacylated phosphatidyl-myo-inositol dimannoside (R12041, EC 2.4.1.346). Catalysed by phosphatidyl-myo-inositol dimannoside synthase: AORI_5713.
Triacylated phosphatidyl-myo-inositol dimannoside <=> Triacylated phosphatidyl-myo-inositol trimannoside. GDP-D-mannose + Triacylated phosphatidyl-myo-inositol dimannoside <=> GDP + Triacylated phosphatidyl-myo-inositol trimannoside (R11994, EC 2.4.1.-). Catalysed by alpha-1,6-mannosyltransferase: pimC (AORI_0514).
Phosphatidyl-myo-inositol monomannoside <=> Phosphatidyl-myo-inositol dimannoside. GDP-D-mannose + Phosphatidyl-myo-inositol monomannoside <=> GDP + Phosphatidyl-myo-inositol dimannoside (R12040, EC 2.4.1.346). Catalysed by phosphatidyl-myo-inositol dimannoside synthase: AORI_5713.
Phosphatidyl-myo-inositol dimannoside <=> Triacylated phosphatidyl-myo-inositol dimannoside. Acyl-CoA + Phosphatidyl-myo-inositol dimannoside <=> CoA + Triacylated phosphatidyl-myo-inositol dimannoside (R12042, EC 2.3.1.265). Catalysed by phosphatidylinositol dimannoside acyltransferase: htrB.
Menaquinone <=> Menaquinol. Menaquinone + H+ + NADH <=> Menaquinol + NAD+ (R02964, EC 1.6.5.2). Catalysed by NAD(P)H dehydrogenase (quinone): AORI_0944; NAD(P)H dehydrogenase (quinone): wrbA (AORI_2256).
4-Hydroxybenzoate <=> 4-Hydroxybenzaldehyde. 4-Hydroxybenzaldehyde + NAD+ + H2O <=> 4-Hydroxybenzoate + NADH + H+ (R01293, EC 1.2.1.28). Catalysed by benzaldehyde dehydrogenase (NAD): xylC.
4-Hydroxybenzoate <=> 3,4-Dihydroxybenzoate. 4-Hydroxybenzoate + Oxygen + NADPH + H+ <=> 3,4-Dihydroxybenzoate + NADP+ + H2O (R01298, EC 1.14.13.2). Catalysed by p-hydroxybenzoate 3-monooxygenase: pobA (AORI_1307), pobA (AORI_3518).
2-Polyprenyl-6-methoxy-1,4-benzoquinone <=> 2-Polyprenyl-3-methyl-6-methoxy-1,4-benzoquinone. 2-Polyprenyl-6-methoxy-1,4-benzoquinone + S-Adenosyl-L-methionine <=> 2-Polyprenyl-3-methyl-6-methoxy-1,4-benzoquinone + S-Adenosyl-L-homocysteine (R08774). Catalysed by demethylmenaquinone methyltransferase / 2-methoxy-6-polyprenyl-1,4-benzoquinol methylase: ubiE.
Links Ubiquinol and Ubiquinone. 2 Ubiquinol + Oxygen + 4 H+ <=> 2 Ubiquinone + 2 H2O + 4 H+ (R11325, EC 7.1.1.7). Catalysed by cytochrome bd ubiquinol oxidase subunit I: cydA (AORI_0160), cydA (AORI_1036); cytochrome bd ubiquinol oxidase subunit II: cydB (AORI_0161), cydB (AORI_1035).
meso-2,6-Diaminoheptanedioate <=> UDP-N-acetylmuramoyl-L-alanyl-gamma-D-glutamyl-meso-2,6-diaminopimelate. ATP + UDP-N-acetylmuramoyl-L-alanyl-D-glutamate + meso-2,6-Diaminoheptanedioate <=> ADP + Orthophosphate + UDP-N-acetylmuramoyl-L-alanyl-gamma-D-glutamyl-meso-2,6-diaminopimelate (R02788, EC 6.3.2.13). Catalysed by UDP-N-acetylmuramoyl-L-alanyl-D-glutamate--2,6-diaminopimelate ligase: murE (AORI_2293).
UDP-N-acetylmuramoyl-L-alanyl-gamma-D-glutamyl-meso-2,6-diaminopimelate <=> UDP-N-acetylmuramoyl-L-alanyl-D-glutamyl-6-carboxy-L-lysyl-D-alanyl-D-alanine. ATP + UDP-N-acetylmuramoyl-L-alanyl-gamma-D-glutamyl-meso-2,6-diaminopimelate + D-Alanyl-D-alanine <=> ADP + Orthophosphate + UDP-N-acetylmuramoyl-L-alanyl-D-glutamyl-6-carboxy-L-lysyl-D-alanyl-D-alanine (R04617, EC 6.3.2.10). Catalysed by UDP-N-acetylmuramoyl-tripeptide--D-alanyl-D-alanine ligase: murF (AORI_2294).
UDP-N-acetylmuramoyl-L-alanyl-D-glutamyl-6-carboxy-L-lysyl-D-alanyl-D-alanine <=> Undecaprenyl-diphospho-N-acetylmuramoyl-L-alanyl-D-glutamyl-meso-2,6-diaminopimeloyl-D-alanyl-D-alanine. UDP-N-acetylmuramoyl-L-alanyl-D-glutamyl-6-carboxy-L-lysyl-D-alanyl-D-alanine + di-trans,poly-cis-Undecaprenyl phosphate <=> UMP + Undecaprenyl-diphospho-N-acetylmuramoyl-L-alanyl-D-glutamyl-meso-2,6-diaminopimeloyl-D-alanyl-D-alanine (R05630, EC 2.7.8.13). Catalysed by phospho-N-acetylmuramoyl-pentapeptide-transferase: mraY (AORI_2295).
Undecaprenyl-diphospho-N-acetylmuramoyl-L-alanyl-D-glutamyl-meso-2,6-diaminopimeloyl-D-alanyl-D-alanine <=> Undecaprenyl-diphospho-N-acetylmuramoyl-(N-acetylglucosamine)-L-alanyl-D-glutamyl-meso-2,6-diaminopimeloyl-D-alanyl-D-alanine. Undecaprenyl-diphospho-N-acetylmuramoyl-L-alanyl-D-glutamyl-meso-2,6-diaminopimeloyl-D-alanyl-D-alanine + UDP-N-acetyl-alpha-D-glucosamine <=> Undecaprenyl-diphospho-N-acetylmuramoyl-(N-acetylglucosamine)-L-alanyl-D-glutamyl-meso-2,6-diaminopimeloyl-D-alanyl-D-alanine + UDP (R05032, EC 2.4.1.227). Catalysed by UDP-N-acetylglucosamine--N-acetylmuramyl-(pentapeptide) pyrophosphoryl-undecaprenol N-acetylglucosamine transferase: murG (AORI_2298).
Sucrose <=> D-Glucose + D-Fructose. Sucrose + H2O <=> D-Fructose + D-Glucose (R00801, EC 3.2.1.20). Catalysed by alpha-glucosidase: malZ (AORI_1917), malZ (AORI_3503), AORI_5179.
alpha,alpha-Trehalose <=> D-Glucose. alpha,alpha-Trehalose + Orthophosphate <=> D-Glucose + beta-D-Glucose 1-phosphate (R02727, EC 2.4.1.64). Catalysed by alpha,alpha-trehalose phosphorylase: AORI_5587.
UDP-glucose <=> alpha,alpha'-Trehalose 6-phosphate. UDP-glucose + alpha-D-Glucose 6-phosphate <=> UDP + alpha,alpha'-Trehalose 6-phosphate (R02737, EC 2.4.1.15). Catalysed by trehalose 6-phosphate synthase: otsA (AORI_7424).
Cellobiose <=> D-Glucose. Cellobiose + H2O <=> 2 D-Glucose (R00306, EC 3.2.1.21). Catalysed by beta-glucosidase: AORI_0933, AORI_4858; beta-glucosidase: bglB, AORI_3871.
Cellulose <=> Cellodextrin. Cellulose + H2O <=> Cellulose + Cellodextrin (R11307, EC 3.2.1.4). Catalysed by endoglucanase: AORI_1028, AORI_3215, AORI_3875, AORI_5568, AORI_7428.
Cellodextrin <=> Cellobiose. Cellodextrin + (n-2) H2O <=> (n-2) D-Glucose + Cellobiose (R02887, EC 3.2.1.21). Catalysed by beta-glucosidase: AORI_0933, AORI_4858; beta-glucosidase: bglB, AORI_3871.
Cellodextrin <=> Cellobiose (R11308, EC 3.2.1.4). Catalysed by endoglucanase: AORI_1028, AORI_3215, AORI_3875, AORI_5568, AORI_7428.
beta-D-Glucoside <=> D-Glucose. beta-D-Glucoside + H2O <=> D-Glucose + ROH (R03527, EC 3.2.1.21). Catalysed by beta-glucosidase: AORI_0933, AORI_4858; beta-glucosidase: bglB, AORI_3871.
D-Glucuronolactone <=> D-Glucarate. D-Glucuronolactone + NAD+ + 2 H2O <=> D-Glucarate + NADH + H+ (R02957, EC 1.2.1.3). Catalysed by aldehyde dehydrogenase (NAD+): AORI_0884, betB, AORI_4136.
D-Glucarate <=> 5-Dehydro-4-deoxy-D-glucarate. D-Glucarate <=> 5-Dehydro-4-deoxy-D-glucarate + H2O (R02752, EC 4.2.1.40). Catalysed by glucarate dehydratase: gudD (AORI_5000).
5-Dehydro-4-deoxy-D-glucarate <=> 2,5-Dioxopentanoate. 5-Dehydro-4-deoxy-D-glucarate <=> 2,5-Dioxopentanoate + H2O + CO2 (R02279, EC 4.2.1.41). Catalysed by 5-dehydro-4-deoxyglucarate dehydratase: AORI_5001.
D-Glucarate <=> 2-Dehydro-3-deoxy-D-glucarate. D-Glucarate <=> 2-Dehydro-3-deoxy-D-glucarate + H2O (R08056, EC 4.2.1.40). Catalysed by glucarate dehydratase: gudD.
L-Arabinose <=> L-Ribulose (R01761, EC 5.3.1.4). Catalysed by L-arabinose isomerase: araA (AORI_4313).
O-Succinyl-L-homoserine <=> 2-Oxobutanoate. O-Succinyl-L-homoserine + H2O <=> 2-Oxobutanoate + Succinate + Ammonia (R00999, EC 2.5.1.48). Catalysed by cystathionine gamma-synthase: metB.
O-Succinyl-L-homoserine <=> L-Homocysteine. O-Succinyl-L-homoserine + Hydrogen sulfide <=> L-Homocysteine + Succinate (R01288, EC 2.5.1.48). Catalysed by cystathionine gamma-synthase: metB.
Indole-3-acetaldehyde <=> Indole-3-acetate. Indole-3-acetaldehyde + NAD+ + H2O <=> Indole-3-acetate + NADH + H+ (R02678, EC 1.2.1.3). Catalysed by aldehyde dehydrogenase (NAD+): AORI_0884, betB, AORI_4136.
(Indol-3-yl)acetamide <=> Indole-3-acetate. (Indol-3-yl)acetamide + H2O <=> Indole-3-acetate + Ammonia (R03096, EC 3.5.1.4, 3.5.1.-). Catalysed by amidase: amiE; indoleacetamide hydrolase: AORI_6198.
Phenylacetyl-CoA <=> Phenylacetic acid. Phenylacetyl-CoA + H2O <=> Phenylacetic acid + CoA (R09840, EC 3.1.2.-). Catalysed by acyl-CoA thioesterase: paaI (AORI_1646).
